Path2Models BMID000000140976: Phosphonate and phosphinate metabolism
Organism: Mesorhizobium ciceri bv. biserrulae (strain HAMBI 2942 / LMG 23838 / WSM1271)
9 reactions and 13 genes.
The model assigns no subsystems; reactions are grouped by the KEGG pathway of their KEGG reaction, so a group may be only a fragment of its pathway. Arrows are two-way because the pipeline did not curate directions.

1. Phosphonoacetate phosphonohydrolase, EC 3.11.1.2
   H2O + hydrogen phosphonatoacetate(2-) ⇌ H(+) + acetate + phosphate  (intracellular)
   Genes: Mesci_1798 or MetaCyc_GHQ5_5352_MONOMER

2. acetyl-CoA:demethylphosphinothricin N-acetyltransferase, EC 2.3.1.-
   H(+) + CoA + N-acetyl demethylphosphinothricin ⇌ acetyl-CoA(4-) + demethyl-phosphinothricin  (intracellular)
   Genes: Mesci_0965

3. R04249, EC 1.1.99.-
   (2-aminoethyl)phosphonic acid zwitterion ⇌ 1-hydroxy-2-aminoethylphosphonic acid  (intracellular)
   Genes: Mesci_1721

4. (2-Aminoethyl)phosphonate:pyruvate aminotransferase, EC 2.6.1.37
   (2-aminoethyl)phosphonic acid zwitterion + pyruvate ⇌ L-alanine zwitterion + phosphonoacetaldehyde  (intracellular)
   Genes: Mesci_5291 or MetaCyc_GHQ5_5353_MONOMER

5. 2-Phosphonoacetaldehyde phosphonohydrolase, EC 3.11.1.1
   H2O + phosphonoacetaldehyde ⇌ H(+) + acetaldehyde + phosphate  (intracellular)
   Genes: MetaCyc_GHQ5_5353_MONOMER

6. RXN0-6732.c, EC 2.7.8.37
   H(+) + methylphosphonate + ATP ⇌ alpha-D-ribose 1-methylphosphonate 5-triphosphate + adenine  (intracellular)
   Genes: Mesci_1672 or Mesci_1677 or Mesci_1678 or Mesci_1679

7. RXN0-6733.c, EC 3.6.1.63
   2 H(+) + diphosphate(3-) + alpha-D-ribose 1-methylphosphonate 5-phosphate ⇌ alpha-D-ribose 1-methylphosphonate 5-triphosphate + H2O  (intracellular)
   Genes: Mesci_0509

8. alpha-D-Ribose 1-methylphosphonate 5-phosphate <=> alpha-D-Ribose-1,2-cyclic-phosphate-5-phosphate + Methane, EC 4.7.1.1
   alpha-D-ribose 1-methylphosphonate 5-phosphate ⇌ kegg_C20440 + methane  (intracellular)
   Genes: Mesci_1674

9. alpha-D-Ribose-1,2-cyclic-phosphate-5-phosphate + H2O <=> D-Ribose 1,5-bisphosphate, EC 3.1.4.55
   kegg_C20440 + H2O ⇌ alpha-D-ribose 1,5-bisphosphate  (intracellular)
   Genes: Mesci_3790